Valine, leucine, and isoleucine metabolism in Finegoldia magna ATCC 29328
Subsystem of EMBL GEMs Finegoldia magna ATCC 29328, a genome-scale metabolic model of Finegoldia magna ATCC 29328. It holds 8 reactions and 1 gene.
The model file names no subsystems; reactions are grouped by the subsystem or pathway that their identifiers have in BiGG, VMH, KEGG or MetaCyc, so a group may be only a fragment of its pathway.

reaction | equation | compartment | EC | gene rule | PMID
ILETA: Isoleucine transaminase | 2-Oxoglutarate + L-Isoleucine ⇌ (S)-3-Methyl-2-oxopentanoate + L-Glutamate | cytosol | 2.6.1.42 | WP_002837225.1 | -
LEUTA: Leucine transaminase | 2-Oxoglutarate + L-Leucine ⇌ 4-Methyl-2-oxopentanoate + L-Glutamate | cytosol | 2.6.1.67 | WP_002837225.1 | -
LLEUDr: L leucine dehydrogenase | H2O + L-Leucine + Nicotinamide adenine dinucleotide ⇌ 4-Methyl-2-oxopentanoate + H+ + Nicotinamide adenine dinucleotide - reduced + Ammonium | cytosol | 1.4.1.9 | - | -
VALTA: Valine transaminase | 2-Oxoglutarate + L-Valine ⇌ 3-Methyl-2-oxobutanoate + L-Glutamate | cytosol | 2.6.1.6 | WP_002837225.1 | -
THRD_L: L-threonine deaminase | L-Threonine → 2-Oxobutanoate + Ammonium | cytosol | 4.3.1.19 | - | -
ACHBS: 2-aceto-2-hydroxybutanoate synthase | 2-Oxobutanoate + H+ + Pyruvate → (S)-2-Aceto-2-hydroxybutanoate + CO2 | cytosol | 2.2.1.6 | - | -
KARA2: Ketol-acid reductoisomerase (2-Acetolactate) | (S)-2-Aceto-2-hydroxybutanoate + H+ + Nicotinamide adenine dinucleotide phosphate - reduced ⇌ (R)-2,3-Dihydroxy-3-methylpentanoate + Nicotinamide adenine dinucleotide phosphate | cytosol | 1.1.1.86 | - | -
DHAD2: Dihydroxy-acid dehydratase (2,3-dihydroxy-3-methylpentanoate) | (R)-2,3-Dihydroxy-3-methylpentanoate → (S)-3-Methyl-2-oxopentanoate + H2O | cytosol | 4.2.1.9 | - | -